NAD metabolism in Bacteroides fluxus YIT 12057
Subsystem of AGORA 1.03 Bacteroides fluxus YIT 12057, a genome-scale metabolic model of Bacteroides fluxus YIT 12057. It holds 20 reactions and 17 genes.

- L-aspartate(1-) + H2O + O2 -> Hydrogen peroxide + Ammonium + Oxaloacetate in the cytosol. L-aspartate oxidase (EC 1.4.3.16, 1.4.3.2), encoded by g.3281.peg.1815.
- L-aspartate(1-) + Fumarate -> H+ + Iminoaspartate + Succinate in the cytosol. L-aspartate oxidase (EC 1.5.99), no gene assigned.
- Dihydroxyacetone phosphate + Iminoaspartate -> 2 H2O + phosphate + quinolinate(2-) in the cytosol. quinolinate synthase (EC 2.5.1.72), encoded by 763034.3.peg.2518.
- 2 H+ + 5-Phospho-alpha-D-ribose 1-diphosphate + quinolinate(2-) -> CO2 + Nicotinate D-ribonucleotide + Diphosphate in the cytosol. Nicotinate-Nucleotide Diphosphorylase (Carboxylating) (EC 2.4.2.19), encoded by 763034.3.peg.3383.
- ATP + H+ + Nicotinate D-ribonucleotide -> Deamino-NAD+ + Diphosphate in the cytosol. Nicotinate-Nucleotide Adenylyltransferase (EC 2.7.7.1, 2.7.7.18), encoded by 763034.3.peg.1183.
- ATP + Deamino-NAD+ + Ammonium -> AMP + H+ + NAD+ + Diphosphate in the cytosol. NAD synthase (nh3) (EC 6.3.1.5, 6.3.5.1), encoded by 763034.3.peg.670.
- ATP + Deamino-NAD+ + L-glutamine + H2O -> AMP + L-glutamate(1-) + H+ + NAD+ + Diphosphate in the cytosol. NAD Synthase (Glutamine-Hydrolysing) (EC 6.3.5.1), encoded by g.3281.peg.3017.
- 5,6-Dimethylbenzimidazole + Nicotinate D-ribonucleotide -> N1-(5-Phospho-alpha-D-ribosyl)-5,6-dimethylbenzimidazole + H+ + Nicotinate in the cytosol. Nicotinate-nucleotide dimethylbenzimidazole phosphoribosyltransferase (EC 2.4.2.21), encoded by g.3281.peg.1099.
- H+ + Nicotinate + 5-Phospho-alpha-D-ribose 1-diphosphate -> Nicotinate D-ribonucleotide + Diphosphate in the cytosol. NAPRTase (EC 2.4.2.11), encoded by g.3281.peg.1137.
- H2O + Nicotinate D-ribonucleotide -> Nicotinate D-ribonucleoside + phosphate in the cytosol. Nicotinate D-Ribonucleotide Phosphohydrolase (EC 3.1.3.-, 3.1.3.5), encoded by g.3281.peg.1231 or g.3281.peg.2313 or g.3281.peg.2459.
- H+ + Nicotinate + alpha-D-Ribose 1-phosphate <-> Nicotinate D-ribonucleoside + phosphate in the cytosol. nucleotide phosphatase (EC 2.4.2.1), encoded by g.3281.peg.90 or g.3281.peg.3631.
- L-aspartate(1-) + O2 -> Hydrogen peroxide + H+ + Iminoaspartate in the cytosol. L-aspartate oxidase (EC 1.4.3.16), encoded by g.3281.peg.1815.
- L-aspartate(1-) + FMN -> Reduced FMN + H+ + Iminoaspartate in the cytosol. L-aspartate oxidase, encoded by 763034.3.peg.2530.
- ATP + NAD+ -> ADP + H+ + NADP+ in the cytosol. NAD Kinase (EC 2.7.1.23), encoded by g.3281.peg.1510.
- dTTP + NAD+ -> dTDP + H+ + NADP+ in the cytosol. NAD kinase (dTTP) (EC 2.7.1.23), encoded by g.3281.peg.1510.
- H2O + NAD+ -> ADPribose + H+ + Nicotinamide in the cytosol. NAD Nucleosidase (EC 3.2.2.5, 3.2.2.6, 3.5.1.-), no gene assigned.
- H2O + Nicotinamide -> Nicotinate + Ammonium in the cytosol. nicotinamidase (EC 3.5.1.19), no gene assigned.
- phosphate + N-Ribosylnicotinamide <-> H+ + Nicotinamide + alpha-D-Ribose 1-phosphate in the cytosol. Purine-Nucleoside Phosphorylase (EC 2.4.2, 2.4.2.1), encoded by g.3281.peg.90 or g.3281.peg.3631.
- ATP + H+ + NMN -> NAD+ + Diphosphate in the cytosol. nicotinamide-nucleotide adenylyltransferase (EC 2.7.7.1, 2.7.7.18), encoded by g.3281.peg.493.
- ADP + H+ + NMN -> ATP + N-Ribosylnicotinamide in the cytosol. NMN phosphatase, encoded by g.3281.peg.2577.

Genes: g.3281.peg.1815, 763034.3.peg.2530, g.3281.peg.1510, 763034.3.peg.670, g.3281.peg.3017, g.3281.peg.1137, g.3281.peg.493, g.3281.peg.2577, 763034.3.peg.1183, g.3281.peg.1099, 763034.3.peg.3383, g.3281.peg.90, g.3281.peg.3631, g.3281.peg.1231, g.3281.peg.2313, g.3281.peg.2459, 763034.3.peg.2518